AGORA2 Streptococcus agalactiae FSL S3 137: Purine catabolism
Organism: Streptococcus agalactiae FSL S3 137
14 reactions and 16 genes.

- 5-amino-1-(5-phospho-D-ribosyl)imidazole-4-carboxylate + H+ → 5-amino-1-(5-phospho-D-ribosyl)imidazole + CO2 in the cytosol. 5aizc decarboxylase (EC 4.1.1.21), encoded by (SAG0043_RS118565 and SAG0043_RS118570) or SAG0043_RS118565 or SAG0043_RS118570.
- 5-Hydroxyisourate + H2O ⇌ 5-Hydroxy-2-oxo-4-ureido-2,5-dihydro-1H-imidazole-5-carboxylate + H+ in the cytosol. 5-Hydroxyisourate amidohydrolase, encoded by SAG0043_RS119940 or WP_000275475.1.
- Adenosine + H2O + H+ → Inosine + Ammonium in the cytosol. Adenosine Deaminase (EC 3.5.4.4), encoded by WP_000189639.1 or SAG0043_RS112325.
- Inosine + phosphate ⇌ Hypoxanthine + alpha-D-Ribose 1-phosphate in the cytosol. Purine-Nucleoside Phosphorylase (Inosine) (EC 2.4.2.1, 2.4.2.15), encoded by (SAG0043_RS120605 or SAG0043_RS120595) or (WP_000173383.1 or deoD).
- Deoxyinosine + phosphate ⇌ 2-Deoxy-D-ribose 1-phosphate + Hypoxanthine in the cytosol. Purine-Nucleoside Phosphorylase (Deoxyinosine) (EC 2.4.2.1, 2.4.2.4), encoded by (SAG0043_RS120595 or SAG0043_RS120605) or (deoD or WP_000173383.1).
- 2-deoxyadenosine + phosphate ⇌ 2-Deoxy-D-ribose 1-phosphate + Adenine in the cytosol. Purine-Nucleoside Phosphorylase (Deoxyadenosine) (EC 2.4.2.1), encoded by (SAG0043_RS120595 or SAG0043_RS120605) or (deoD or WP_000173383.1).
- Deoxyguanosine + phosphate ⇌ 2-Deoxy-D-ribose 1-phosphate + Guanine in the cytosol. Purine-Nucleoside Phosphorylase (Deoxyguanosine) (EC 2.4.2.1, 2.4.2.4), encoded by (SAG0043_RS120605 or SAG0043_RS120595) or (WP_000173383.1 or deoD).
- Guanine + H2O + H+ → Ammonium + Xanthine in the cytosol. Guanine Deaminase (EC 3.5.4.3), encoded by SAG0043_RS112325 or WP_000189639.1.
- H2O + Xanthine ⇌ 5-Ureido-4-imidazole carboxylate + H+ in the cytosol. Xanthine hydrolysis, encoded by SAG0043_RS113400.
- 5-Phospho-alpha-D-ribose 1-diphosphate + Xanthine → Diphosphate + Xanthosine 5-phosphate in the cytosol. xanthine phosphoribosyltransferase (EC 2.4.2.22, 2.4.2.8), encoded by (SAG0043_RS115880 or hpt) or (SAG0043_RS120120 or QOR44_RS05425).
- Guanosine + phosphate ⇌ Guanine + alpha-D-Ribose 1-phosphate in the cytosol. Purine-Nucleoside Phosphorylase (Guanosine) (EC 2.4.2.1, 2.4.2.15), encoded by (SAG0043_RS120605 or SAG0043_RS120595) or (deoD or WP_000173383.1).
- Nebularine + phosphate ⇌ Purine + alpha-D-Ribose 1-phosphate in the cytosol. Purine nucleoside:orthophosphate ribosyltransferase, encoded by deoD or WP_000173383.1.
- N-Formimidoylglycine ⇌ 4-Imidazolone + H2O + H+ in the cytosol. N-Formiminoglycine hydroxylase, encoded by SAG0043_RS113400.
- H2O + IMP → Inosine + phosphate in the cytosol. 5-Nucleotidase (IMP) (EC 3.1.3.5, 3.1.3.99), encoded by SAG0043_RS119350.